One subsystem of Path2Models BMID000000141813, a genome-scale metabolic model of Lysinibacillus sphaericus (strain C3-41): 9 reactions and 24 genes.
The model assigns no subsystems; reactions are grouped by the KEGG pathway of their KEGG reaction, so a group may be only a fragment of its pathway. Arrows are two-way because the pipeline did not curate directions.

- H2O + crotonoyl-CoA(4-) ⇌ (S)-3-hydroxybutanoyl-CoA(4-) in the intracellular. (S)-3-Hydroxybutanoyl-CoA hydro-lyase (EC 4.2.1.-, 4.2.1.116, 4.2.1.17, 4.2.1.55), encoded by Bsph_4062 or MetaCyc_GJEL_961_MONOMER or MetaCyc_GJEL_1465_MONOMER. KEGG R03026.
- H(+) + NADH(2-) + acetoacetyl-CoA(4-) ⇌ (S)-3-hydroxybutanoyl-CoA(4-) + NAD(+) in the intracellular. (S)-3-Hydroxybutanoyl-CoA:NAD+ oxidoreductase (EC 1.1.1.157, 1.1.1.211, 1.1.1.35), encoded by Bsph_0533 or Bsph_0516 or Bsph_0972. KEGG R01975.
- CoA + 2-oxoadipate(2-) + NAD(+) ⇌ NADH(2-) + CO(2) + glutaryl-CoA(5-) in the intracellular. 2-oxoadipate dehydrogenase complex (EC 1.2.1.52, 1.2.4.2, 1.8.1.4, 2.3.1.61), encoded by Bsph_2785. KEGG R01933.
- H2O + indole-3-acetaldehyde + NAD(+) ⇌ 2 H(+) + NADH(2-) + indole-3-acetate in the intracellular. Indole-3-acetaldehyde:NAD+ oxidoreductase (EC 1.2.1.3), encoded by Bsph_0114 or Bsph_0856 or Bsph_1280 or Bsph_1812 or Bsph_2215 or Bsph_4662 or MetaCyc_GJEL_128_MONOMER or MetaCyc_GJEL_902_MONOMER or MetaCyc_GJEL_1326_MONOMER or MetaCyc_GJEL_1851_MONOMER or MetaCyc_GJEL_4661_MONOMER. KEGG R02678.
- 2 H(+) + NADH(2-) + (5-hydroxyindol-3-yl)acetate ⇌ (5-hydroxyindol-3-yl)acetaldehyde + H2O + NAD(+) in the intracellular. 5-Hydroxyindoleacetaldehyde:NAD+ oxidoreductase (EC 1.2.1.3), encoded by Bsph_0114 or Bsph_0856 or Bsph_1280 or Bsph_1812 or Bsph_2215 or Bsph_4662 or MetaCyc_GJEL_128_MONOMER or MetaCyc_GJEL_902_MONOMER or MetaCyc_GJEL_1326_MONOMER or MetaCyc_GJEL_1851_MONOMER or MetaCyc_GJEL_4661_MONOMER. KEGG R04903.
- H(+) + (5-hydroxyindol-3-yl)acetate + hydrogen peroxide ⇌ (5-hydroxyindol-3-yl)acetaldehyde + H2O + dioxygen in the intracellular. 5-hydroxyindoleacetaldehyde:oxygen oxidoreductase (EC 1.2.3.1), encoded by Bsph_0114 or Bsph_0856 or Bsph_1280 or Bsph_1812 or Bsph_2215 or Bsph_4662. KEGG R04904.
- 2 H(+) + 2 hydrogen peroxide + 2 superoxide + Cinnavalininate ⇌ 2 3-hydroxyanthranilate + 4 dioxygen in the intracellular. R02670 (EC 1.11.1.21, 1.11.1.6), encoded by Bsph_0149 or Bsph_0354 or Bsph_0716 or Bsph_1276. KEGG R02670.
- CoA + acetoacetyl-CoA(4-) ⇌ 2 acetyl-CoA(4-) in the intracellular. Acetyl-CoA:acetyl-CoA C-acetyltransferase (EC 2.3.1.16, 2.3.1.9), encoded by Bsph_0971 or Bsph_1701. KEGG R00238.
- H2O + quinolinate(2-) ⇌ cis,cis-2-amino-3-(3-oxoprop-1-enyl)but-2-enedioate in the intracellular. R04293, no gene assigned. KEGG R04293.

Subsystem: Tryptophan metabolism